Pathway: Peroxisome - Streptomyces sp. HP-A2021
KEGG pathway sthp04146
Organism: Streptomyces sp. HP-A2021 (Prokaryotes > Bacteria > Actinomycetota > Streptomyces)
Derived from the reference map by orthology, which does not show that the pathway is active here.
Only part of this genome's gene assignments is listed here.
Class: Cellular Processes > Transport and catabolism

## Genes
  MQE23_06660: NADP-dependent isocitrate dehydrogenase [K00031; EC 1.1.1.42]
  MQE23_28410: hydroxymethylglutaryl-CoA lyase [K01640; EC 4.1.3.4]
  MQE23_01605: AMP-dependent synthetase/ligase [K01897; EC 6.2.1.3]
  nudC (MQE23_15500): NAD+ diphosphatase [K03426; EC 3.6.1.22]
